AGORA2 Helicobacter pylori B38: Folate metabolism
Organism: Helicobacter pylori B38
25 reactions and 20 genes.
Reactions are grouped by the subsystem they have in other AGORA2 strains.

1. 4-amino-4-deoxychorismate synthase (ADCS), EC 2.6.1.85
   chorismate + L-glutamine => 4-amino-4-deoxychorismate + L-glutamate  (cytoplasm)
   Genes: 592205.3.1248_21.peg or 592205.3.301_22.peg

2. 4-aminobenzoate synthase (ADCL), EC 4.1.3.38
   4-amino-4-deoxychorismate => 4-Aminobenzoate + H+ + Pyruvate  (cytoplasm)
   Genes: 592205.3.301_22.peg

3. dihydropteroate synthase (DHPS), EC 2.5.1.15
   2-Amino-4-hydroxy-6-hydroxymethyl-7,8-dihydropteridine + 4-Aminobenzoate => Dihydropteroate + H2O  (cytoplasm)
   Genes: HELPY_RS05875 or WP_000636119.1 or WP_000570951.1

4. dihydrofolate synthase (DHFS), EC 6.3.2.12
   ATP + Dihydropteroate + L-glutamate => ADP + 7,8-Dihydrofolate + H+ + phosphate  (cytoplasm)
   Genes: 592205.3.1536_11_19.peg

5. dihydrofolate reductase (DHFOR2), EC 1.5.1.3
   7,8-Dihydrofolate + NADP+ <=> Folate + NADPH  (cytoplasm)
   Genes: HELPY_RS05875

6. Dihydrofolate Reductase (DHFR), EC 1.5.1.3
   7,8-Dihydrofolate + H+ + NADPH <=> NADP+ + 5,6,7,8-Tetrahydrofolate  (cytoplasm)
   Genes: 592205.3.1197_13.peg

7. 5-Formyltetrahydrofolate:L-glutamate N-formiminotransferase (5MTHFGLUNFT)
   5-formyltetrahydrofolate(2-) + L-glutamate <=> H+ + N-Formyl-L-glutamate + 5,6,7,8-Tetrahydrofolate  (cytoplasm)
   Genes: HELPY_RS05385 or WP_001223492.1

8. TetrahydrofolateL-glutamate gamma-ligase (ADP-forming) (FPGS_tm), EC 6.3.2.17
   ATP + L-glutamate + 5,6,7,8-Tetrahydrofolate => ADP + H+ + phosphate + Tetrahydrofolyl-[Glu](2)  (cytoplasm)
   Genes: 592205.3.1536_11_19.peg

9. Glutamate formiminotransferase (EC 2.1.2.5) @ Glutamate formyltransferase (GLUFORT)
   5-Formiminotetrahydrofolate + L-glutamate <=> N-Formimidoyl-L-glutamate + H+ + 5,6,7,8-Tetrahydrofolate  (cytoplasm)
   Genes: HELPY_RS05385 or WP_001223492.1

10. dihydropteroate synthase (FOLD3), EC 2.5.1.15
   2-Amino-4-hydroxy-6-hydroxymethyl-7,8-dihydropteridine diphosphate + 4-Aminobenzoate => Dihydropteroate + Diphosphate  (cytoplasm)
   Genes: 592205.3.1197_13.peg

11. Folylpolyglutamate Synthetase (10Fthf) (FPGS7), EC 6.3.2.17
   10-Formyltetrahydrofolate + ATP + 4 L-glutamate => 10-formyltetrahydrofolate-[Glu](5) + ADP + 3 H2O + H+ + phosphate  (cytoplasm)
   Genes: HELPY_RS07530 and HELPY_RS07530

12. Meso-diaminopimelate D-dehydrogenase (DAPMDH), EC 1.4.1.16
   meso-2,6-Diaminoheptanedioate + H2O + NADP+ <=> H+ + L-2-Amino-6-oxopimelate + NADPH + Ammonium  (cytoplasm)
   Genes: 592205.3.298.peg

13. Dihydroneopterin triphosphate pyrophosphatase (DNTPPA), EC 3.6.1.-
   7,8-dihydroneopterin 3-triphosphate(4-) + H2O => Dihydroneopterin monophosphate + H+ + Diphosphate  (cytoplasm)

14. Dihydroneopterin monophosphate dephosphorylase (DNMPPA), EC 3.6.1.-
   Dihydroneopterin monophosphate + H2O => Dihydroneopterin + phosphate  (cytoplasm)

15. dihydroneopterin aldolase (DHNPA), EC 4.1.2.25
   Dihydroneopterin => 2-Amino-4-hydroxy-6-hydroxymethyl-7,8-dihydropteridine + glycolaldehyde  (cytoplasm)
   Genes: 592205.3.1472_7.peg or 592205.3.544_7.peg

16. 2-amino-4-hydroxy-6-hydroxymethyldihydropteridine diphosphokinase (HPPK), EC 2.7.6.3
   2-Amino-4-hydroxy-6-hydroxymethyl-7,8-dihydropteridine + ATP => 2-Amino-4-hydroxy-6-hydroxymethyl-7,8-dihydropteridine diphosphate + AMP + H+  (cytoplasm)
   Genes: 592205.3.418.peg

17. 5-Formethyltetrahydrofolate Cyclo-Ligase (FTHFCL), EC 6.3.3.2
   5-formyltetrahydrofolate(2-) + ATP => ADP + 5,10-Methenyltetrahydrofolate + phosphate  (cytoplasm)
   Genes: WP_000816587.1 or HELPY_RS02930

18. Methenyltetrahydrofolate Cyclohydrolase (MTHFC), EC 3.5.4.9
   H2O + 5,10-Methenyltetrahydrofolate <=> 10-Formyltetrahydrofolate + H+  (cytoplasm)
   Genes: HELPY_RS03865 and HELPY_RS03865

19. formyltetrahydrofolate deformylase (FTHFD), EC 3.5.1.10
   10-Formyltetrahydrofolate + H2O => Formate + H+ + 5,6,7,8-Tetrahydrofolate  (cytoplasm)
   Genes: WP_000889169.1 or HELPY_RS06815

20. Methylenetetrahydrofolate Dehydrogenase (NADP) (MTHFD), EC 1.5.1.5
   5,10-Methylenetetrahydrofolate + NADP+ <=> 5,10-Methenyltetrahydrofolate + NADPH  (cytoplasm)
   Genes: HELPY_RS03865 and HELPY_RS03865

21. GTP 7, 8-8, 9-Dihydrolase (r0120), EC 3.5.4.16
   GTP + H2O => Formamidopyrimidine nucleoside triphosphate  (cytoplasm)
   Genes: HELPY_RS04410

22. Formamidopyrimidine Nucleoside Triphosphate 7, 8-8, 9-Dihydrolase (r0775), EC 3.5.4.16
   Formamidopyrimidine nucleoside triphosphate + H2O => 2,5-Diaminopyrimidine nucleoside triphosphate + Formate + H+  (cytoplasm)
   Genes: HELPY_RS04410

23. GTP 7, 8-8, 9-Dihydrolase (r0777), EC 3.5.4.16
   2,5-Diaminopyrimidine nucleoside triphosphate => 2,5-Diamino-6-(5-triphosphoryl-3,4-trihydroxy-2-oxopentyl)- amino-4-oxopyrimidine  (cytoplasm)
   Genes: HELPY_RS04410

24. 2-Amino-4-Hydroxy-6- (Erythro-1, 2, 3-Trihydroxypropyl) Dihydropteridine Triphosphate 7, 8-8, 9-Dihydrolase (r0708), EC 3.5.4.16
   7,8-dihydroneopterin 3-triphosphate(4-) + H2O => 2,5-Diamino-6-(5-triphosphoryl-3,4-trihydroxy-2-oxopentyl)- amino-4-oxopyrimidine  (cytoplasm)
   Genes: HELPY_RS04410

25. 5-Methyltetrahydrofolate:NAD+ Oxidoreductase / Ec:1.5.1.20 (r0792)
   5-Methyltetrahydrofolate + NAD+ <=> 2 H+ + 5,10-Methylenetetrahydrofolate + NADH  (cytoplasm)